One subsystem of bin35.mdl (vicru93/Community-scale-metabolic-modelling-in-AD), a genome-scale metabolic model of an organism or community that the file does not name: 9 reactions and 11 genes.
The model file names no subsystems; reactions are grouped by the subsystem or pathway that their identifiers have in BiGG, VMH, KEGG or MetaCyc, so a group may be only a fragment of its pathway.

reaction | equation | compartment | EC | gene rule | PMID
1-Deoxy-D-xylulose-5-phosphate isomeroreductase | NADP + 2-C-methyl-D-erythritol4-phosphate ⇌ NADPH + H+ + 1-deoxy-D-xylulose5-phosphate | cytosol | 1.1.1.267 | bin35.fa_assembly.RAST.CDS.5_mRNA and bin35.fa_assembly.RAST.CDS.5 | -
1-hydroxy-2-methyl-2-(E)-butenyl 4-diphosphate reductase (dmpp) | NADH + H+ + 1-Hydroxy-2-methyl-2-butenyl 4-diphosphate → H2O + NAD + DMAPP | cytosol | 1.17.1.2 | bin35.fa_assembly.RAST.CDS.1429 | -
Dimethylallyl-diphosphate:isopentenyl-diphosphate | Isopentenyldiphosphate + DMAPP → PPi + H+ + Geranyldiphosphate | cytosol | 2.5.1.1 | - | -
Geranyl-diphosphate:isopentenyl-diphosphate geranyltrans-transferase | Isopentenyldiphosphate + Geranyldiphosphate → PPi + H+ + Farnesyldiphosphate | cytosol | 2.5.1.10 | bin35.fa_assembly.RAST.CDS.1634 and bin35.fa_assembly.RAST.CDS.1634_mRNA | -
(2E,6E)-farnesyl-diphosphate:isopentenyl-diphosphate farnesyltranstransferase (adding 4 isopentenyl units) | 4 Isopentenyldiphosphate + Farnesyldiphosphate → 4 PPi + 4 H+ + all-trans-Heptaprenyl diphosphate | cytosol | 2.5.1.30 | bin35.fa_assembly.RAST.CDS.336 and bin35.fa_assembly.RAST.CDS.336_mRNA | -
isopentenyl-diphosphate:NAD(P)+ oxidoreductase | NADPH + H+ + 1-Hydroxy-2-methyl-2-butenyl 4-diphosphate → H2O + NADP + Isopentenyldiphosphate | cytosol | 1.17.1.2 | bin35.fa_assembly.RAST.CDS.1429 | -
CTP: 2-C-Methyl-D-erythritol 4-phosphate cytidylyltransferase | CTP + 2-C-methyl-D-erythritol4-phosphate → PPi + 4--cytidine5-diphospho-2-C-methyl-D-erythritol | cytosol | 2.7.7.60 | - | -
ATP:4-(Cytidine 5'-diphospho)-2-C-methyl-D-erythritol 2-phosphotransferase | ATP + 4--cytidine5-diphospho-2-C-methyl-D-erythritol → ADP + H+ + 2-phospho-4--cytidine5-diphospho-2-C-methyl-D-erythritol | cytosol | 2.7.1.148 | bin35.fa_assembly.RAST.CDS.2404_mRNA and bin35.fa_assembly.RAST.CDS.2404 | -
2-Phospho-4-(cytidine 5'-diphospho)-2-C-methyl-D-erythritol CMP-lyase (cyclizing) | 2-phospho-4--cytidine5-diphospho-2-C-methyl-D-erythritol ⇌ CMP + 2-C-methyl-D-erythritol2-4-cyclodiphosphate | cytosol | 4.6.1.12 | bin35.fa_assembly.RAST.CDS.1976 and bin35.fa_assembly.RAST.CDS.1976_mRNA | -

Genes: bin35.fa_assembly.RAST.CDS.5_mRNA, bin35.fa_assembly.RAST.CDS.5, bin35.fa_assembly.RAST.CDS.1976, bin35.fa_assembly.RAST.CDS.1976_mRNA, bin35.fa_assembly.RAST.CDS.2404_mRNA, bin35.fa_assembly.RAST.CDS.2404, bin35.fa_assembly.RAST.CDS.1429, bin35.fa_assembly.RAST.CDS.1634, bin35.fa_assembly.RAST.CDS.1634_mRNA, bin35.fa_assembly.RAST.CDS.336, bin35.fa_assembly.RAST.CDS.336_mRNA

Subsystem: Terpenoid backbone biosynthesis